alpha-Linolenic acid metabolism in Staphylococcus aureus subsp. aureus N315
Subsystem of 158879.11 (emmamglass/PATHGENN), a genome-scale metabolic model of Staphylococcus aureus subsp. aureus N315. It holds 3 reactions and 1 gene.
The model file names no subsystems; reactions are grouped by the subsystem or pathway that their identifiers have in BiGG, VMH, KEGG or MetaCyc, so a group may be only a fragment of its pathway.
The model names genes by KEGG entries, such as sau:SA0223. These are probably homologs, not this organism's own genes.

1. rxn07689, EC 2.3.1.16
   (+)-7-Isojasmonic acid CoA + Acetyl-CoA <=> 3-Oxo-OPC4-CoA + CoA  (cytosol)
   Genes: sau:SA0223

2. rxn07681, EC 2.3.1.16
   OPC6-CoA + Acetyl-CoA <=> 3-Oxo-OPC8-CoA + CoA  (cytosol)
   Genes: sau:SA0223

3. rxn07685, EC 2.3.1.16
   OPC4-CoA + Acetyl-CoA <=> 3-Oxo-OPC6-CoA + CoA  (cytosol)
   Genes: sau:SA0223